Glycolysis / Gluconeogenesis in Ruminococcus bromii 2 (metagenomic species pangenome msp_0045)
Subsystem of Gut microbiome atlas model msp_0045, a genome-scale metabolic model of Ruminococcus bromii 2 (metagenomic species pangenome msp_0045). It holds 18 reactions.
The model file names no subsystems; reactions are grouped by the subsystem or pathway that their identifiers have in BiGG, VMH, KEGG or MetaCyc, so a group may be only a fragment of its pathway.

1. Acetate:CoA ligase (AMP-forming), EC 6.2.1.1
   ATP + CoA + Acetate + H+ -> PPi + AMP + Acetyl-CoA  (cytosol)

2. ATP:oxaloacetate carboxy-lyase (transphosphorylating), EC 4.1.1.49
   ATP + Oxaloacetate + H+ -> ADP + CO2 + Phosphoenolpyruvate  (cytosol)

3. ATP:pyruvate O2-phosphotransferase, EC 2.7.1.40
   ADP + Phosphoenolpyruvate -> ATP + Pyruvate  (cytosol)

4. pyruvate:thiamin diphosphate acetaldehydetransferase, EC 1.2.4.1, 2.2.1.6, 4.1.1.1
   Pyruvate + TPP + H+ -> CO2 + 2-Hydroxyethyl-ThPP  (cytosol)

5. 2-(alpha-Hydroxyethyl)thiamine diphosphate:lipoamide, EC 1.2.4.1
   Lipoamide + 2-Hydroxyethyl-ThPP -> TPP + S-Acetyldihydrolipoamide  (cytosol)

6. (S)-Lactate:NAD+ oxidoreductase, EC 1.1.1.27
   NADH + Pyruvate + H+ -> NAD + L-Lactate  (cytosol)

7. pyruvate:ferredoxin 2-oxidoreductase (CoA-acetylating), EC 1.2.7.1
   CoA + Pyruvate + 2 Oxidizedferredoxin -> CO2 + Acetyl-CoA + 2 H+ + 2 Reducedferredoxin  (cytosol)

8. 2-Phospho-D-glycerate hydro-lyase, EC 4.2.1.11
   2-Phospho-D-glycerate <-> H2O + Phosphoenolpyruvate  (cytosol)

9. Ethanol:NAD+ oxidoreductase, EC 1.1.1.1, 1.1.1.71
   NAD + Ethanol <-> NADH + H+ + Acetaldehyde  (cytosol)

10. alpha-D-Glucose 1-phosphate 1,6-phosphomutase, EC 5.4.2.2, 5.4.2.5
   Glucose-1-phosphate <-> D-glucose-6-phosphate  (cytosol)

11. alpha-D-Glucose 6-phosphate ketol-isomerase, EC 5.1.3.15, 5.3.1.9
   D-glucose-6-phosphate <-> beta-D-Glucose 6-phosphate  (cytosol)

12. beta-D-Glucose 6-phosphate ketol-isomerase, EC 5.3.1.9
   beta-D-Glucose 6-phosphate <-> D-fructose-6-phosphate  (cytosol)

13. D-Glyceraldehyde-3-phosphate ketol-isomerase, EC 5.3.1.1
   Glyceraldehyde3-phosphate <-> Glycerone-phosphate  (cytosol)

14. D-Glyceraldehyde-3-phosphate:NAD+ oxidoreductase(phosphorylating), EC 1.2.1.12, 1.2.1.13, 1.2.1.59
   NAD + Phosphate + Glyceraldehyde3-phosphate <-> NADH + 1,3-Bisphospho-D-glycerate  (cytosol)

15. ATP:3-phospho-D-glycerate 1-phosphotransferase, EC 2.7.2.3
   ADP + 1,3-Bisphospho-D-glycerate -> ATP + H+ + 3-Phosphoglycerate  (cytosol)

16. 2-Phospho-D-glycerate 2,3-phosphomutase, EC 5.4.2.1, 5.4.2.4
   2-Phospho-D-glycerate <-> 3-Phosphoglycerate  (cytosol)

17. alpha-D-Glucose 1-epimerase, EC 5.1.3.3
   D-Glucose <-> beta-D-Glucose  (cytosol)

18. ATP:D-glucose 6-phosphotransferase, EC 2.7.1.1, 2.7.1.2
   ATP + beta-D-Glucose -> ADP + beta-D-Glucose 6-phosphate  (cytosol)